Cardiolipin Biosynthesis CL(i-12:0/a-17:0/i-20:0/a-13:0) (SMP0050343, PW051251)

Organism: Homo sapiens
Category: Disease

Description:
Cardiolipin (CL) is an important component of the inner mitochondrial membrane where it constitutes about 20% of the total lipid composition. It is essential for the optimal function of numerous enzymes that are involved in mitochondrial energy metabolism. (Wikipedia) Cardiolipin biosynthesis occurs mainly in the mitochondria, but there also exists an alternative synthesis route for CDP-diacylglycerol that takes place in the endoplasmic reticulum. This second route may supplement this pathway. All membrane-localized enzymes are coloured dark green in the image. First, dihydroxyacetone phosphate (or glycerone phosphate) from glycolysis is used by the cytosolic enzyme glycerol-3-phosphate dehydrogenase [NAD(+)] to synthesize sn-glycerol 3-phosphate. Second, the mitochondrial outer membrane enzyme glycerol-3-phosphate acyltransferase esterifies an acyl-group to the sn-1 position of sn-glycerol 3-phosphate to form 1-acyl-sn-glycerol 3-phosphate (lysophosphatidic acid or LPA). Third, the enzyme 1-acyl-sn-glycerol-3-phosphate acyltransferase converts LPA into phosphatidic acid (PA or 1,2-diacyl-sn-glycerol 3-phosphate) by esterifying an acyl-group to the sn-2 position of the glycerol backbone. PA is then transferred to the inner mitochondrial membrane to continue cardiolipin synthesis. Fourth, magnesium-dependent phosphatidate cytidylyltransferase catalyzes the conversion of PA into CDP-diacylglycerol. Fifth, CDP-diacylglycerol--glycerol-3-phosphate 3-phosphatidyltransferase synthesizes phosphatidylglycerophosphate (PGP). Sixth, phosphatidylglycerophosphatase and protein-tyrosine phosphatase dephosphorylates PGP to form phosphatidylglycerol (PG). Last, cardiolipin synthase catalyzes the synthesis of cardiolipin by transferring a phosphatidyl group from a second CDP-diacylglycerol to PG. It requires a divalent metal cation cofactor. Newly synthesized cardiolipins undergo remodeling, a process carried out by the enzyme tafazzin. A mutated tafazzin gene disrupts this post-synthetic remodeling and causes Barth syndrome (BTHS), an X-linked human disease (PMID: 16973164). BTHS patients seem to lack acyl specificity and consequently, many potential cardiolipin species can exist (PMID: 16226238).

Proteins:
Phosphatidate cytidylyltransferase 2 (CDS2, O95674); Cardiolipin synthase (CRLS1, Q9UJA2); CDP-diacylglycerol--glycerol-3-phosphate 3-phosphatidyltransferase, mitochondrial (PGS1, Q32NB8); Glycerol-3-phosphate acyltransferase 1, mitochondrial (GPAM, Q9HCL2); Glycerol-3-phosphate dehydrogenase [NAD(+)], cytoplasmic (GPD1, P21695); Phosphatidylglycerophosphatase and protein-tyrosine phosphatase 1 (PTPMT1, Q8WUK0); 1-acyl-sn-glycerol-3-phosphate acyltransferase epsilon (AGPAT5, Q9NUQ2)

Metabolites:
Anteisoheptadecanoyl-CoA; CDP-DG(i-12:0/a-17:0); CDP-DG(i-20:0/a-13:0); CL(i-12:0/a-17:0/i-20:0/a-13:0); Coenzyme A; Cytidine monophosphate; Cytidine triphosphate; Dihydroxyacetone phosphate; Glycerol 3-phosphate; Hydrogen Ion; Isododecanoyl-CoA; LPA(i-12:0/0:0); NAD; NADH; PA(i-12:0/a-17:0); PG(i-12:0/a-17:0); PGP(i-12:0/a-17:0); Phosphate; Pyrophosphate; Water

Reactions and transport:
1. NADH + Dihydroxyacetone phosphate + Hydrogen Ion => NAD + Glycerol 3-phosphate; catalysed by Glycerol-3-phosphate dehydrogenase [NAD(+)], cytoplasmic (GPD1)
2. Isododecanoyl-CoA + Glycerol 3-phosphate => Coenzyme A + LPA(i-12:0/0:0); catalysed by Glycerol-3-phosphate acyltransferase 1, mitochondrial (GPAM)
3. LPA(i-12:0/0:0) + Anteisoheptadecanoyl-CoA => Coenzyme A + PA(i-12:0/a-17:0); catalysed by 1-acyl-sn-glycerol-3-phosphate acyltransferase epsilon (AGPAT5)
4. Cytidine triphosphate + PA(i-12:0/a-17:0) => CDP-DG(i-12:0/a-17:0) + Pyrophosphate; catalysed by Phosphatidate cytidylyltransferase 2 (CDS2); EC 2.7.7.41
5. CDP-DG(i-12:0/a-17:0) + Glycerol 3-phosphate => Cytidine monophosphate + PGP(i-12:0/a-17:0); catalysed by CDP-diacylglycerol--glycerol-3-phosphate 3-phosphatidyltransferase, mitochondrial (PGS1); EC 2.7.8.5
6. Water + PGP(i-12:0/a-17:0) => Phosphate + PG(i-12:0/a-17:0); catalysed by Phosphatidylglycerophosphatase and protein-tyrosine phosphatase 1 (PTPMT1)
7. CDP-DG(i-20:0/a-13:0) + PG(i-12:0/a-17:0) => Cytidine monophosphate + CL(i-12:0/a-17:0/i-20:0/a-13:0); catalysed by Cardiolipin synthase (CRLS1)

Linked pathways:
Glycolysis via Dihydroxyacetone phosphate

References:
PMID 16678169, PMID 21173190, PMID 22409430, PMID 18238778, PMID 16460752, PMID 24549054, PMID 7772607, PMID 14702039, PMID 17974005